Beta-alanine metabolism in Saccharomyces cerevisiae S288C
Subsystem of Model Exported from COBRA Toolbox (hongzhonglu/yeast_GEM_multi_omics_analysis), a genome-scale metabolic model of Saccharomyces cerevisiae S288C. It holds 4 reactions and 3 genes.

1. aldehyde dehydrogenase (3-aminopropanal, NAD) (r_0172)
   3-aminopropanal + H2O + NAD -> beta-alanine + 2 H+ + NADH  (cytoplasm)
   Genes: HFD1 or ALD3 or ALD2

2. beta-alanine:2-oxoglutarate aminotransferase (r_4572)
   2-oxoglutarate + beta-alanine <-> L-glutamate + 3-oxopropanoate  (cytoplasm)
   Note: metabolites observed in metabolomics data (PR #156)

3. 3-Oxopropanoate:NAD+ oxidoreductase (decarboxylating, CoA-acetylating) (r_4573)
   CoA + NAD + 3-oxopropanoate -> acetyl-CoA + CO2 + NADH  (cytoplasm)
   Note: metabolites observed in metabolomics data (PR #156)

4. 3-Oxopropanoate:NADP+ oxidoreductase (decarboxylating, CoA-acetylating) (r_4574)
   CoA + NADP(+) + 3-oxopropanoate -> acetyl-CoA + CO2 + NADPH  (cytoplasm)
   Note: metabolites observed in metabolomics data (PR #156)

Genes: HFD1, ALD3, ALD2